cobra_roundp3_ymodel (molecular-systems-biology/combined_thermo_13cmfa): Methionine Metabolism
Organism: an organism or community that the file does not name
5 reactions.
The model file names no subsystems; reactions are grouped by the subsystem or pathway that their identifiers have in BiGG, VMH, KEGG or MetaCyc, so a group may be only a fragment of its pathway.

1. Homoserine O trans acetylase, EC 2.3.1.31
   Acetyl-CoA + hom-L <-> O Acetyl L homoserine C6H11NO4 + CoA  (cytosol)

2. O acetylhomoserine  thiol  lyase, EC 2.5.1.49
   O Acetyl L homoserine C6H11NO4 + Hydrogen sulfide <-> Acetate + hcys-L  (cytosol)

3. Cystathionine beta synthase, EC 4.2.1.22
   hcys-L + ser-L <-> cyst-L + H2O  (cytosol)

4. Cystathionine g lyase, EC 4.4.1.1
   cyst-L + H2O <-> 2-Oxobutanoate + cys-L + Ammonia  (cytosol)

5. Methionine synthase, EC 2.1.1.13
   5-Methyltetrahydrofolate + hcys-L <-> met-L + 5,6,7,8-Tetrahydrofolate  (cytosol)